One subsystem of Lactobacillus sp. UMNPBX1 (Tjmoutinho/Lactobacillus), a genome-scale metabolic model of Lactobacillus sp. UMNPBX1: 11 reactions and 11 genes.
The model file names no subsystems; reactions are grouped by the subsystem or pathway that their identifiers have in BiGG, VMH, KEGG or MetaCyc, so a group may be only a fragment of its pathway.

reaction | equation | compartment | EC | gene rule | PMID
Creatinine iminohydrolase | H2O + H+ + Creatinine <=> NH3 + N-Methylhydantoin | cytosol | 3.5.4.1, 3.5.4.21 | 2042046_._3_._peg_._2035 | -
1-Pyrroline-4-hydroxy-2-carboxylate aminohydrolase (decyclizing) | NH3 + 2,5-Dioxopentanoate => H2O + H+ + 1-Pyrroline-4-hydroxy-2-carboxylate | cytosol | 3.5.4.22 | 2042046_._3_._peg_._2033 | -
L-glutamate 5-semialdehyde dehydratase (spontaneous) | L-Glutamate5-semialdehyde => H2O + H+ + 1-Pyrroline-5-carboxylate | cytosol | - | - | -
gamma-glutamyl-gamma aminobutyric acid dehydrogenase | H2O + NADP + gamma-glutamyl-gamma-butyraldehyde => NADPH + 2 H+ + gamma-Glutamyl-GABA | cytosol | 1.2.1.- | 2042046_._3_._peg_._554 | -
L-Arginine iminohydrolase | H2O + L-Arginine => NH3 + Citrulline | cytosol | 3.5.3.6 | 2042046_._3_._peg_._215 or 2042046_._3_._peg_._215 | -
N2-Acetyl-L-ornithine amidohydrolase | H2O + N-Acetylornithine <=> Acetate + Ornithine | cytosol | 3.5.1.14, 3.5.1.16 | 2042046_._3_._peg_._394 | -
L-ornithine carboxy-lyase (putrescine-forming) | Ornithine + H+ => CO2 + Putrescine | cytosol | 4.1.1.17 | (2042046_._3_._peg_._1429 or 2042046_._3_._peg_._472) or (2042046_._3_._peg_._1965 or 2042046_._3_._peg_._548) | -
Carbamoyl-phosphate:L-ornithine carbamoyltransferase | Ornithine + Carbamoylphosphate => Phosphate + H+ + Citrulline | cytosol | 2.1.3.3 | 2042046_._3_._peg_._212 or 2042046_._3_._peg_._214 | -
4-aminobutanal:NAD+ 1-oxidoreductase | H2O + NAD + 4-Aminobutanal => NADH + 2 H+ + GABA | cytosol | 1.2.1.-, 1.2.1.19, 1.2.1.3 | 2042046_._3_._peg_._554 | -
rxn05126 | H2O + NAD + gamma-glutamyl-gamma-butyraldehyde => NADH + 2 H+ + gamma-Glutamyl-GABA | cytosol | 1.2.1.- | 2042046_._3_._peg_._554 | -
N2-succinyl-L-arginine iminohydrolase (decarboxylating) | 2 H2O + 2 H+ + N2-Succinyl-L-arginine => CO2 + 2 NH3 + N2-Succinyl-L-ornithine | cytosol | 2.6.1.69, 3.5.3.23 | 2042046_._3_._peg_._215 | -

Genes: 2042046_._3_._peg_._2035, 2042046_._3_._peg_._1429, 2042046_._3_._peg_._472, 2042046_._3_._peg_._1965, 2042046_._3_._peg_._548, 2042046_._3_._peg_._2033, 2042046_._3_._peg_._554, 2042046_._3_._peg_._215, 2042046_._3_._peg_._394, 2042046_._3_._peg_._212, 2042046_._3_._peg_._214

Subsystem: Arginine and proline metabolism